One subsystem of AGORA2 Clostridium botulinum Ba4 str 657, a genome-scale metabolic model of Clostridium botulinum Ba4 str 657, version 2.01: 16 reactions and 31 genes.

- N-acetyl-D-glucosamine 6-phosphate(2-) + Water -> Acetate + D-Glucosamine 6-phosphate in the cytosol. N-Acetylglucosamine-6-Phosphate Deacetylase (EC 3.5.1.25), encoded by CLJ_RS16160 or WP_012705046.1. Rhea 22939; KEGG R02059; MetaNetX MNXR95528.
- D-Glucosamine 6-phosphate + Water -> D-Fructose 6-phosphate + Ammonium in the cytosol. Glucosamine-6-Phosphate Deaminase (EC 3.5.99.6), encoded by CLJ_RS16155 or WP_003357727.1. Rhea 12175; KEGG R00765; MetaNetX MNXR99905.
- D-Fructose 6-phosphate + L-glutamine -> D-Glucosamine 6-phosphate + L-glutamate in the cytosol. Glutamine-Fructose-6-Phosphate Transaminase (EC 2.6.1.16), encoded by 515621.3.3869.peg. MetaNetX MNXR100107.
- UDP-glucosamine <-> UDP-galactosamine in the cytosol. UDPglucosamine 4-epimerase, encoded by CLJ_RS15410 or CLJ_RS15895 or WP_003359248.1 or CLJ_RS15615 or WP_003361852.1.
- ATP + D-Glucosamine -> ADP + D-Glucosamine 6-phosphate + proton in the cytosol. Hexokinase (D-Glucosamine:ATP) (EC 2.7.1.1, 2.7.1.8), encoded by CLJ_RS07330 or CLJ_RS10810. Rhea 10951; KEGG R01961; MetaNetX MNXR100613.
- N-Acetyl-D-glucosamine 1-phosphate + proton + UTP -> Diphosphate + UDP-N-acetyl-alpha-D-glucosamine(2-) in the cytosol. UDP-N-Acetylglucosamine Diphosphorylase (EC 2.7.7.23), encoded by 515621.3.4006_5_4.peg. MetaNetX MNXR105033.
- UDP-N-acetyl-alpha-D-glucosamine(2-) <-> UDP-N-acetyl-D-mannosamine in the cytosol. UDP-N-acetylglucosamine 2-epimerase (EC 5.1.3.14), encoded by CLJ_RS02335 or WP_003360554.1 or WP_012721418.1. MetaNetX MNXR55976.
- UDP-N-acetyl-D-mannosamine + Undecaprenyl diphospho N-acetyl-glucosamine <-> N-Acetyl-beta-D-mannosaminyl-1,4-N-acetyl-D- glucosaminyldiphosphoundecaprenol + proton + UDP in the cytosol. beta-1,4-N-acetylmannosaminyltransferase (EC 2.4.1.187), encoded by CLJ_RS17580. MetaNetX MNXR71097.
- Water + UDP-N-acetyl-alpha-D-glucosamine(2-) <-> N-acetyl-D-mannosamine + proton + UDP in the cytosol. UDP-N-acetyl-D-glucosamine 2-epimerase (Hydrolysis) (EC 3.2.1.183, 5.1.3.14, 5.1.3.7), encoded by WP_003360554.1 or WP_012721418.1 or CLJ_RS02335. KEGG R00414; MetaNetX MNXR105025.
- N-acetyl-D-mannosamine + Water + Phosphoenolpyruvate -> N-acetylneuraminate + hydrogenphosphate in the cytosol. N-acetylneuraminate synthase (EC 2.5.1.56, 4.1.3.19), encoded by (CLJ_RS15415 or CLJ_RS15595) or (WP_012720478.1 or WP_012720171.1). MetaNetX MNXR26433.
- N-acetylneuraminate + CTP -> CMP-N-acetyl-beta-neuraminate(2-) + Diphosphate in the cytosol. CMP Sialic Acid Synthase (EC 2.7.7.43), encoded by CLJ_RS15600 or CLJ_RS15420 or CLJ_RS15505. MetaNetX MNXR68555.
- N-acetyl-D-mannosamine + ATP -> N-acetyl-D-mannosamine 6-phosphate(2-) + ADP + proton in the cytosol. N-Acetyl-D-Mannosamine Kinase (EC 2.7.1.60), encoded by WP_003358959.1. Rhea 25256; KEGG R02705; MetaNetX MNXR95805.
- N-acetyl-D-mannosamine 6-phosphate(2-) + Water + Phosphoenolpyruvate -> N-Acetylneuraminate 9-phosphate + hydrogenphosphate in the cytosol. N-Acetylneuraminate 9-Phosphate Pyruvate-Lyase (Pyruvate-Phosphorylating) (EC 2.5.1.57), encoded by WP_012720171.1 or WP_012720478.1. MetaNetX MNXR95288.
- UDP-N-acetyl-alpha-D-glucosamine(2-) <-> UDP-N-acetyl-D-galactosamine(2-) in the cytosol. UDP-N-Acetylglucosamine 4-Epimerase (EC 5.1.3.7), encoded by WP_003359248.1 or CLJ_RS15615 or WP_003361852.1 or CLJ_RS15410 or CLJ_RS15895. MetaNetX MNXR55978.
- Phosphoenolpyruvate + UDP-N-acetyl-alpha-D-glucosamine(2-) <-> hydrogenphosphate + UDP-N-acetyl-3-O-(1-carboxyvinyl)-D-glucosamine in the cytosol. UDP-N-acetylglucosamine 1-carboxyvinyltransferase (EC 2.5.1.7), encoded by CLJ_RS20250 or WP_003361754.1 or CLJ_RS02390 or WP_003360548.1. MetaNetX MNXR55980.
- UDP-D-galactose(2-) -> UDP-D-galacto-1,4-furanose in the cytosol. UDPgalactopyranose mutase (EC 5.4.99.9), encoded by CLJ_RS15440 or WP_003361352.1. MetaNetX MNXR55999.

Subsystem: Aminosugar metabolism